Pathway: Peroxisome - Moraxella sp. K02
KEGG pathway mork04146
Organism: Moraxella sp. K02 (Prokaryotes > Bacteria > other Gammaproteobacteria > Moraxella)
Projected from a reference pathway through KEGG orthologs, so not all of it need apply to this organism.
Only part of this genome's gene assignments is listed here.
Class: Cellular Processes > Transport and catabolism

Genes:
nudC (MOXK02_07270): NAD+ diphosphatase [K03426; EC 3.6.1.22]
